Pathway: Biosynthesis of secondary metabolites - Halomonas sp. KO116 (part 1 of 3)
KEGG pathway hak01110
Organism: Halomonas sp. KO116 (Prokaryotes > Bacteria > other Gammaproteobacteria > Halomonas)
Genes are placed on KEGG's reference pathway by orthology. The organism may not use every step.
Class: Pathway map

Valine/isoleucine biosynthesis, pyruvate => valine / 2-oxobutanoate => isoleucine (module M00019, complete in this genome):
(1) Pyruvate <=> (S)-2-Acetolactate. (S)-2-Acetolactate + CO2 <=> 2 Pyruvate (R00226, EC 2.2.1.6). Catalysed by acetolactate synthase I/II/III large subunit: KO116_00461, KO116_00808, KO116_00926; acetolactate synthase I/III small subunit: KO116_00927.
(2) (S)-2-Acetolactate <=> 3-Hydroxy-3-methyl-2-oxobutanoic acid (R05071, EC 1.1.1.86). Catalysed by ketol-acid reductoisomerase: KO116_03264.
(3) 3-Hydroxy-3-methyl-2-oxobutanoic acid <=> (R)-2,3-Dihydroxy-3-methylbutanoate. (R)-2,3-Dihydroxy-3-methylbutanoate + NADP+ <=> 3-Hydroxy-3-methyl-2-oxobutanoic acid + NADPH + H+ (R04440, EC 1.1.1.86). Catalysed by ketol-acid reductoisomerase: KO116_03264.
Alternative to steps 2-3: (S)-2-Acetolactate => (R)-2,3-Dihydroxy-3-methylbutanoate. (R)-2,3-Dihydroxy-3-methylbutanoate + NADP+ <=> (S)-2-Acetolactate + NADPH + H+ (R04439, EC 1.1.1.86). Catalysed by ketol-acid reductoisomerase: KO116_03264.
(4) (R)-2,3-Dihydroxy-3-methylbutanoate <=> 3-Methyl-2-oxobutanoic acid. (R)-2,3-Dihydroxy-3-methylbutanoate <=> 3-Methyl-2-oxobutanoic acid + H2O (R04441, EC 4.2.1.9). Catalysed by dihydroxy-acid dehydratase: KO116_01601, KO116_02982.
(5) 3-Methyl-2-oxobutanoic acid <=> L-Valine. L-Valine + 2-Oxoglutarate <=> 3-Methyl-2-oxobutanoic acid + L-Glutamate (R01214, EC 2.6.1.42). Catalysed by branched-chain amino acid aminotransferase: KO116_03641, KO116_03749, KO116_04001.
(6) New starting compound: 2-Oxobutanoate <=> (S)-2-Aceto-2-hydroxybutanoate. Pyruvate + 2-Oxobutanoate <=> (S)-2-Aceto-2-hydroxybutanoate + CO2 (R08648, EC 2.2.1.6). Catalysed by acetolactate synthase I/II/III large subunit: KO116_00461, KO116_00808, KO116_00926; acetolactate synthase I/III small subunit: KO116_00927.
(7) (S)-2-Aceto-2-hydroxybutanoate <=> (R)-3-Hydroxy-3-methyl-2-oxopentanoate (R05069, EC 1.1.1.86). Catalysed by ketol-acid reductoisomerase: KO116_03264.
(8) (R)-3-Hydroxy-3-methyl-2-oxopentanoate <=> (R)-2,3-Dihydroxy-3-methylpentanoate. (R)-2,3-Dihydroxy-3-methylpentanoate + NADP+ <=> (R)-3-Hydroxy-3-methyl-2-oxopentanoate + NADPH + H+ (R05068, EC 1.1.1.86). Catalysed by ketol-acid reductoisomerase: KO116_03264.
(9) (R)-2,3-Dihydroxy-3-methylpentanoate <=> (S)-3-Methyl-2-oxopentanoic acid. (R)-2,3-Dihydroxy-3-methylpentanoate <=> (S)-3-Methyl-2-oxopentanoic acid + H2O (R05070, EC 4.2.1.9). Catalysed by dihydroxy-acid dehydratase: KO116_01601, KO116_02982.
(10) (S)-3-Methyl-2-oxopentanoic acid <=> L-Isoleucine. L-Isoleucine + 2-Oxoglutarate <=> (S)-3-Methyl-2-oxopentanoic acid + L-Glutamate (R02199, EC 2.6.1.42). Catalysed by branched-chain amino acid aminotransferase: KO116_03641, KO116_03749, KO116_04001.

Heme biosynthesis, plants and bacteria, glutamate => heme (module M00121, complete in this genome):
(1) L-Glutamate <=> L-Glutamyl-tRNA(Glu). tRNA(Glu) + L-Glutamate + ATP <=> L-Glutamyl-tRNA(Glu) + Diphosphate + AMP (R05578, EC 6.1.1.17). Catalysed by glutamyl-tRNA synthetase: KO116_03172.
(2) L-Glutamyl-tRNA(Glu) <=> (S)-4-Amino-5-oxopentanoate. L-Glutamyl-tRNA(Glu) + NADPH + H+ <=> (S)-4-Amino-5-oxopentanoate + tRNA(Glu) + NADP+ (R04109, EC 1.2.1.70). Catalysed by glutamyl-tRNA reductase: KO116_01460.
(3) (S)-4-Amino-5-oxopentanoate <=> 5-Aminolevulinate. 5-Aminolevulinate <=> (S)-4-Amino-5-oxopentanoate (R02272, EC 5.4.3.8). Catalysed by glutamate-1-semialdehyde 2,1-aminomutase: KO116_00011.
(4) 5-Aminolevulinate <=> Porphobilinogen. 2 5-Aminolevulinate <=> Porphobilinogen + 2 H2O (R00036, EC 4.2.1.24). Catalysed by porphobilinogen synthase: KO116_01043.
(5) Porphobilinogen <=> Hydroxymethylbilane. 4 Porphobilinogen + H2O <=> Hydroxymethylbilane + 4 Ammonia (R00084, EC 2.5.1.61). Catalysed by hydroxymethylbilane synthase: KO116_00256.
(6) Hydroxymethylbilane <=> Uroporphyrinogen III. Hydroxymethylbilane <=> Uroporphyrinogen III + H2O (R03165, EC 4.2.1.75). Catalysed by uroporphyrinogen-III synthase: KO116_00255.
(7) Uroporphyrinogen III <=> Coproporphyrinogen III. Uroporphyrinogen III <=> Coproporphyrinogen III + 4 CO2 (R03197, EC 4.1.1.37). Catalysed by uroporphyrinogen decarboxylase: KO116_00331.
(8) Coproporphyrinogen III <=> Protoporphyrinogen IX. Coproporphyrinogen III + Oxygen <=> Protoporphyrinogen IX + 2 CO2 + 2 H2O (R03220, EC 1.3.3.3). Catalysed by coproporphyrinogen III oxidase: KO116_03697. Alternatively: Coproporphyrinogen III + 2 S-Adenosyl-L-methionine <=> Protoporphyrinogen IX + 2 CO2 + 2 L-Methionine + 2 5'-Deoxyadenosine (R06895, EC 1.3.98.3). Catalysed by oxygen-independent coproporphyrinogen III oxidase: KO116_01099.
(9) Protoporphyrinogen IX => Protoporphyrin. Protoporphyrinogen IX + 3 Acceptor <=> Protoporphyrin + 3 Reduced acceptor (R12605, EC 1.3.99.-). Catalysed by protoporphyrinogen IX oxidase: KO116_00013.
(10) Protoporphyrin <=> Heme. Protoporphyrin + Fe2+ <=> Heme + 2 H+ (R00310, EC 4.98.1.1). Catalysed by protoporphyrin/coproporphyrin ferrochelatase: KO116_01650.

Riboflavin biosynthesis, plants and bacteria, GTP => riboflavin/FMN/FAD (module M00125, complete in this genome):
(1) GTP <=> 2,5-Diamino-6-(5-phospho-D-ribosylamino)pyrimidin-4(3H)-one. GTP + 4 H2O <=> Formate + 2,5-Diamino-6-(5-phospho-D-ribosylamino)pyrimidin-4(3H)-one + 2 Orthophosphate (R00425, EC 3.5.4.25). Catalysed by GTP cyclohydrolase II: KO116_00332, KO116_03246; 3,4-dihydroxy 2-butanone 4-phosphate synthase / GTP cyclohydrolase II: KO116_02989.
(2) 2,5-Diamino-6-(5-phospho-D-ribosylamino)pyrimidin-4(3H)-one <=> 5-Amino-6-(5'-phosphoribosylamino)uracil. 2,5-Diamino-6-(5-phospho-D-ribosylamino)pyrimidin-4(3H)-one + H2O <=> 5-Amino-6-(5'-phosphoribosylamino)uracil + Ammonia (R03459, EC 3.5.4.26). Catalysed by diaminohydroxyphosphoribosylaminopyrimidine deaminase / 5-amino-6-(5-phosphoribosylamino)uracil reductase: KO116_02990.
(3) 5-Amino-6-(5'-phosphoribosylamino)uracil <=> 5-Amino-6-(5'-phospho-D-ribitylamino)uracil. 5-Amino-6-(5'-phospho-D-ribitylamino)uracil + NADP+ <=> 5-Amino-6-(5'-phosphoribosylamino)uracil + NADPH + H+ (R03458, EC 1.1.1.193). Catalysed by diaminohydroxyphosphoribosylaminopyrimidine deaminase / 5-amino-6-(5-phosphoribosylamino)uracil reductase: KO116_02990.
(4) 5-Amino-6-(5'-phospho-D-ribitylamino)uracil <=> 5-Amino-6-(1-D-ribitylamino)uracil. 5-Amino-6-(5'-phospho-D-ribitylamino)uracil + H2O <=> 5-Amino-6-(1-D-ribitylamino)uracil + Orthophosphate (R07280, EC 3.1.3.104). Catalysed by FMN hydrolase / 5-amino-6-(5-phospho-D-ribitylamino)uracil phosphatase: KO116_00264.
(5) New starting compound: D-Ribulose 5-phosphate <=> L-3,4-Dihydroxybutan-2-one 4-phosphate. D-Ribulose 5-phosphate <=> L-3,4-Dihydroxybutan-2-one 4-phosphate + Formate (R07281, EC 4.1.99.12). Catalysed by 3,4-dihydroxy 2-butanone 4-phosphate synthase / GTP cyclohydrolase II: KO116_02989.
(6) 5-Amino-6-(1-D-ribitylamino)uracil + L-3,4-Dihydroxybutan-2-one 4-phosphate <=> 6,7-Dimethyl-8-(D-ribityl)lumazine. 5-Amino-6-(1-D-ribitylamino)uracil + L-3,4-Dihydroxybutan-2-one 4-phosphate <=> 6,7-Dimethyl-8-(D-ribityl)lumazine + 2 H2O + Orthophosphate (R04457, EC 2.5.1.78). Catalysed by 6,7-dimethyl-8-ribityllumazine synthase: KO116_00715, KO116_02988.
(7) 6,7-Dimethyl-8-(D-ribityl)lumazine <=> Riboflavin. 2 6,7-Dimethyl-8-(D-ribityl)lumazine <=> Riboflavin + 5-Amino-6-(1-D-ribitylamino)uracil (R00066, EC 2.5.1.9). Catalysed by riboflavin synthase: KO116_02015.
(8) Riboflavin <=> FMN. ATP + Riboflavin <=> ADP + FMN (R00549, EC 2.7.1.26). Catalysed by riboflavin kinase / FMN adenylyltransferase: KO116_00899.
(9) FMN <=> FAD. ATP + FMN <=> Diphosphate + FAD (R00161, EC 2.7.7.2). Catalysed by riboflavin kinase / FMN adenylyltransferase: KO116_00899.

Histidine biosynthesis, PRPP => histidine (module M00026, complete in this genome):
(1) 5-Phospho-alpha-D-ribose 1-diphosphate <=> 1-(5-Phospho-D-ribosyl)-ATP. 1-(5-Phospho-D-ribosyl)-ATP + Diphosphate <=> ATP + 5-Phospho-alpha-D-ribose 1-diphosphate (R01071, EC 2.4.2.17). Catalysed by ATP phosphoribosyltransferase: KO116_02685.
(2) 1-(5-Phospho-D-ribosyl)-ATP <=> Phosphoribosyl-AMP. 1-(5-Phospho-D-ribosyl)-ATP + H2O <=> Phosphoribosyl-AMP + Diphosphate (R04035, EC 3.6.1.31). Catalysed by phosphoribosyl-ATP pyrophosphohydrolase: KO116_01048.
(3) Phosphoribosyl-AMP <=> 5-(5-Phospho-D-ribosylaminoformimino)-1-(5-phosphoribosyl)-imidazole-4-carboxamide. Phosphoribosyl-AMP + H2O <=> 5-(5-Phospho-D-ribosylaminoformimino)-1-(5-phosphoribosyl)-imidazole-4-carboxamide (R04037, EC 3.5.4.19). Catalysed by phosphoribosyl-AMP cyclohydrolase: KO116_02235.
(4) 5-(5-Phospho-D-ribosylaminoformimino)-1-(5-phosphoribosyl)-imidazole-4-carboxamide <=> N-(5'-Phospho-D-1'-ribulosylformimino)-5-amino-1-(5''-phospho-D-ribosyl)-4-imidazolecarboxamide (R04640, EC 5.3.1.16). Catalysed by phosphoribosylformimino-5-aminoimidazole carboxamide ribotide isomerase: KO116_00963.
(5) N-(5'-Phospho-D-1'-ribulosylformimino)-5-amino-1-(5''-phospho-D-ribosyl)-4-imidazolecarboxamide <=> D-erythro-1-(Imidazol-4-yl)glycerol 3-phosphate. N-(5'-Phospho-D-1'-ribulosylformimino)-5-amino-1-(5''-phospho-D-ribosyl)-4-imidazolecarboxamide + L-Glutamine <=> D-erythro-1-(Imidazol-4-yl)glycerol 3-phosphate + 1-(5'-Phosphoribosyl)-5-amino-4-imidazolecarboxamide + L-Glutamate (R04558, EC 4.3.2.10). Catalysed by imidazole glycerol-phosphate synthase subunit HisF: KO116_00962; imidazole glycerol-phosphate synthase subunit HisH: KO116_00964.
(6) D-erythro-1-(Imidazol-4-yl)glycerol 3-phosphate <=> 3-(Imidazol-4-yl)-2-oxopropyl phosphate. D-erythro-1-(Imidazol-4-yl)glycerol 3-phosphate <=> 3-(Imidazol-4-yl)-2-oxopropyl phosphate + H2O (R03457, EC 4.2.1.19). Catalysed by imidazoleglycerol-phosphate dehydratase: KO116_00965.
(7) 3-(Imidazol-4-yl)-2-oxopropyl phosphate <=> L-Histidinol phosphate. L-Histidinol phosphate + 2-Oxoglutarate <=> 3-(Imidazol-4-yl)-2-oxopropyl phosphate + L-Glutamate (R03243, EC 2.6.1.9). Catalysed by histidinol-phosphate aminotransferase: KO116_00955, KO116_03640.
(8) L-Histidinol phosphate <=> L-Histidinol. Reaction R03013. No gene is listed for this step.
(9) L-Histidinol <=> L-Histidinal. L-Histidinol + NAD+ <=> L-Histidinal + NADH + H+ (R03012, EC 1.1.1.23). Catalysed by histidinol dehydrogenase: KO116_02684.
(10) L-Histidinal <=> L-Histidine. L-Histidinal + H2O + NAD+ <=> L-Histidine + NADH + H+ (R01163, EC 1.1.1.23). Catalysed by histidinol dehydrogenase: KO116_02684.

Ubiquinone biosynthesis, prokaryotes, chorismate (+ polyprenyl-PP) => ubiquinol (module M00117, complete in this genome):
(1) Chorismate <=> 4-Hydroxybenzoate. 4-Hydroxybenzoate + Pyruvate <=> Chorismate (R01302, EC 4.1.3.40). Catalysed by chorismate lyase: KO116_00117.
(2) 4-Hydroxybenzoate + all-trans-Polyprenyl diphosphate <=> 4-Hydroxy-3-polyprenylbenzoate. all-trans-Polyprenyl diphosphate + 4-Hydroxybenzoate <=> 4-Hydroxy-3-polyprenylbenzoate + Diphosphate (R05000, EC 2.5.1.39). Catalysed by 4-hydroxybenzoate polyprenyltransferase: KO116_00118.
(3) 4-Hydroxy-3-polyprenylbenzoate <=> 2-Polyprenylphenol. 2-Polyprenylphenol + CO2 <=> 4-Hydroxy-3-polyprenylbenzoate (R04985, EC 4.1.1.98). Catalysed by 4-hydroxy-3-polyprenylbenzoate decarboxylase: KO116_03772; flavin prenyltransferase: KO116_01903.
(4) 2-Polyprenylphenol <=> 2-Polyprenyl-6-hydroxyphenol. 2-Polyprenylphenol + NADPH + H+ + Oxygen <=> 2-Polyprenyl-6-hydroxyphenol + NADP+ + H2O (R08768, EC 1.14.13.240). Catalysed by 2-polyprenylphenol 6-hydroxylase: KO116_04270.
(5) 2-Polyprenyl-6-hydroxyphenol <=> 2-Polyprenyl-6-methoxyphenol. 2-Polyprenyl-6-hydroxyphenol + S-Adenosyl-L-methionine <=> 2-Polyprenyl-6-methoxyphenol + S-Adenosyl-L-homocysteine (R08769, EC 2.1.1.222). Catalysed by 2-polyprenyl-6-hydroxyphenyl methylase / 3-demethylubiquinone-9 3-methyltransferase: KO116_02253.
(6) 2-Polyprenyl-6-methoxyphenol <=> 2-Methoxy-6-all-trans-polyprenyl-1,4-benzoquinol. Reaction R12658. No gene is listed for this step.
(7) 2-Methoxy-6-all-trans-polyprenyl-1,4-benzoquinol <=> 5-Methoxy-2-methyl-3-(all-trans-polyprenyl)benzene-1,4-diol. S-Adenosyl-L-methionine + 2-Methoxy-6-all-trans-polyprenyl-1,4-benzoquinol <=> S-Adenosyl-L-homocysteine + 5-Methoxy-2-methyl-3-(all-trans-polyprenyl)benzene-1,4-diol (R09737, EC 2.1.1.201). Catalysed by demethylmenaquinone methyltransferase / 2-methoxy-6-polyprenyl-1,4-benzoquinol methylase: KO116_01051.
(8) 5-Methoxy-2-methyl-3-(all-trans-polyprenyl)benzene-1,4-diol <=> 3-Demethylubiquinol. 5-Methoxy-2-methyl-3-(all-trans-polyprenyl)benzene-1,4-diol + Reduced acceptor + Oxygen <=> 3-Demethylubiquinol + Acceptor + H2O (R12067, EC 1.14.99.60). Catalysed by 3-demethoxyubiquinol 3-hydroxylase: KO116_03612; 3-demethoxyubiquinol 3-hydroxylase: KO116_01667.
(9) 3-Demethylubiquinol <=> Ubiquinol. S-Adenosyl-L-methionine + 3-Demethylubiquinol <=> S-Adenosyl-L-homocysteine + Ubiquinol (R12657, EC 2.1.1.64). Catalysed by 2-polyprenyl-6-hydroxyphenyl methylase / 3-demethylubiquinone-9 3-methyltransferase: KO116_02253.

Shikimate pathway, phosphoenolpyruvate + erythrose-4P => chorismate (module M00022, complete in this genome):
(1) Phosphoenolpyruvate + D-Erythrose 4-phosphate <=> 2-Dehydro-3-deoxy-D-arabino-heptonate 7-phosphate. Phosphoenolpyruvate + D-Erythrose 4-phosphate + H2O <=> 2-Dehydro-3-deoxy-D-arabino-heptonate 7-phosphate + Orthophosphate (R01826, EC 2.5.1.54). Catalysed by 3-deoxy-7-phosphoheptulonate synthase: KO116_02596, KO116_03768.
(2) 2-Dehydro-3-deoxy-D-arabino-heptonate 7-phosphate <=> 3-Dehydroquinate. 2-Dehydro-3-deoxy-D-arabino-heptonate 7-phosphate <=> 3-Dehydroquinate + Orthophosphate (R03083, EC 4.2.3.4). Catalysed by 3-dehydroquinate synthase: KO116_03589.
(3) 3-Dehydroquinate <=> 3-Dehydroshikimate. 3-Dehydroquinate <=> 3-Dehydroshikimate + H2O (R03084, EC 4.2.1.10). Catalysed by 3-dehydroquinate dehydratase II: KO116_00141.
(4) 3-Dehydroshikimate <=> Shikimate. Shikimate + NADP+ <=> 3-Dehydroshikimate + NADPH + H+ (R02413, EC 1.1.1.25). Catalysed by shikimate dehydrogenase: KO116_03696.
(5) Shikimate <=> Shikimate 3-phosphate. ATP + Shikimate <=> ADP + Shikimate 3-phosphate (R02412, EC 2.7.1.71). Catalysed by shikimate kinase: KO116_03590.
(6) Shikimate 3-phosphate <=> 5-O-(1-Carboxyvinyl)-3-phosphoshikimate. Phosphoenolpyruvate + Shikimate 3-phosphate <=> Orthophosphate + 5-O-(1-Carboxyvinyl)-3-phosphoshikimate (R03460, EC 2.5.1.19). Catalysed by cyclohexadieny/prephenate dehydrogenase / 3-phosphoshikimate 1-carboxyvinyltransferase: KO116_02382.
(7) 5-O-(1-Carboxyvinyl)-3-phosphoshikimate <=> Chorismate. 5-O-(1-Carboxyvinyl)-3-phosphoshikimate <=> Chorismate + Orthophosphate (R01714, EC 4.2.3.5). Catalysed by chorismate synthase: KO116_01688.

Tryptophan biosynthesis, chorismate => tryptophan (module M00023, complete in this genome):
(1) Chorismate <=> Anthranilate. Chorismate + Ammonia <=> Anthranilate + Pyruvate + H2O (R00985, EC 4.1.3.27). Catalysed by anthranilate synthase component I: KO116_02572; anthranilate synthase component II: KO116_02573, KO116_02867. Alternatively: Chorismate + L-Glutamine <=> Anthranilate + Pyruvate + L-Glutamate (R00986, EC 4.1.3.27). Catalysed by anthranilate synthase component I: KO116_02572; anthranilate synthase component II: KO116_02573, KO116_02867.
(2) Anthranilate <=> N-(5-Phospho-D-ribosyl)anthranilate. N-(5-Phospho-D-ribosyl)anthranilate + Diphosphate <=> Anthranilate + 5-Phospho-alpha-D-ribose 1-diphosphate (R01073, EC 2.4.2.18). Catalysed by anthranilate phosphoribosyltransferase: KO116_02866.
(3) N-(5-Phospho-D-ribosyl)anthranilate <=> 1-(2-Carboxyphenylamino)-1-deoxy-D-ribulose 5-phosphate (R03509, EC 5.3.1.24). Catalysed by phosphoribosylanthranilate isomerase: KO116_01984.
(4) 1-(2-Carboxyphenylamino)-1-deoxy-D-ribulose 5-phosphate <=> Indoleglycerol phosphate. 1-(2-Carboxyphenylamino)-1-deoxy-D-ribulose 5-phosphate <=> Indoleglycerol phosphate + CO2 + H2O (R03508, EC 4.1.1.48). Catalysed by indole-3-glycerol phosphate synthase: KO116_02865.
(5) Indoleglycerol phosphate <=> L-Tryptophan. L-Serine + Indoleglycerol phosphate <=> L-Tryptophan + D-Glyceraldehyde 3-phosphate + H2O (R02722, EC 4.2.1.20). Catalysed by tryptophan synthase alpha chain: KO116_01520, KO116_01986; tryptophan synthase beta chain: KO116_01519, KO116_01985.

Glyoxylate cycle (module M00012, complete in this genome):
(1) Acetyl-CoA + Oxaloacetate <=> Citrate. Citrate + CoA <=> Acetyl-CoA + H2O + Oxaloacetate (R00351, EC 2.3.3.1, 2.3.3.5). Catalysed by citrate synthase: KO116_00074, KO116_03171; 2-methylcitrate synthase: KO116_02848.
(2) Citrate <=> cis-Aconitate. Citrate <=> cis-Aconitate + H2O (R01325, EC 4.2.1.3). Catalysed by aconitate hydratase: KO116_00916, KO116_01429; aconitate hydratase 2 / 2-methylisocitrate dehydratase: KO116_02038.
(3) cis-Aconitate <=> Isocitrate. Isocitrate <=> cis-Aconitate + H2O (R01900, EC 4.2.1.3). Catalysed by aconitate hydratase: KO116_00916, KO116_01429; aconitate hydratase 2 / 2-methylisocitrate dehydratase: KO116_02038.
(4) Isocitrate <=> Glyoxylate. Isocitrate <=> Succinate + Glyoxylate (R00479, EC 4.1.3.1). Catalysed by isocitrate/methylisocitrate lyase: KO116_03113.
(5) Acetyl-CoA + Glyoxylate <=> (S)-Malate. (S)-Malate + CoA <=> Acetyl-CoA + H2O + Glyoxylate (R00472, EC 2.3.3.9). Catalysed by malate synthase: KO116_00305.
(6) (S)-Malate <=> Oxaloacetate. (S)-Malate + NAD+ <=> Oxaloacetate + NADH + H+ (R00342, EC 1.1.1.37). Catalysed by malate dehydrogenase: KO116_00954.

Threonine biosynthesis, aspartate => homoserine => threonine (module M00018, complete in this genome):
(1) L-Aspartate <=> 4-Phospho-L-aspartate. ATP + L-Aspartate <=> ADP + 4-Phospho-L-aspartate (R00480, EC 2.7.2.4). Catalysed by aspartate kinase: KO116_03577.
(2) 4-Phospho-L-aspartate <=> L-Aspartate 4-semialdehyde. L-Aspartate 4-semialdehyde + Orthophosphate + NADP+ <=> 4-Phospho-L-aspartate + NADPH + H+ (R02291, EC 1.2.1.11). Catalysed by aspartate-semialdehyde dehydrogenase: KO116_01981.
(3) L-Aspartate 4-semialdehyde <=> L-Homoserine. L-Homoserine + NAD+ <=> L-Aspartate 4-semialdehyde + NADH + H+ (R01773, EC 1.1.1.3). Catalysed by homoserine dehydrogenase: KO116_03834. Alternatively: L-Homoserine + NADP+ <=> L-Aspartate 4-semialdehyde + NADPH + H+ (R01775, EC 1.1.1.3). Catalysed by homoserine dehydrogenase: KO116_03834.
(4) L-Homoserine <=> O-Phospho-L-homoserine. ATP + L-Homoserine <=> ADP + O-Phospho-L-homoserine (R01771, EC 2.7.1.39). Catalysed by homoserine kinase type II: KO116_00991.
(5) O-Phospho-L-homoserine <=> L-Threonine. O-Phospho-L-homoserine + H2O <=> L-Threonine + Orthophosphate (R01466, EC 4.2.3.1). Catalysed by threonine synthase: KO116_03833.

Pantothenate biosynthesis, valine/L-aspartate => pantothenate (module M00119, complete in this genome):
(1) L-Valine <=> 3-Methyl-2-oxobutanoic acid. Reaction R01214 (KO116_03641, KO116_03749, KO116_04001), as in step 5 of module M00019.
(2) 3-Methyl-2-oxobutanoic acid <=> 2-Dehydropantoate. 5,10-Methylenetetrahydrofolate + 3-Methyl-2-oxobutanoic acid + H2O <=> Tetrahydrofolate + 2-Dehydropantoate (R01226, EC 2.1.2.11). Catalysed by 3-methyl-2-oxobutanoate hydroxymethyltransferase: KO116_03993.
(3) 2-Dehydropantoate <=> (R)-Pantoate. (R)-Pantoate + NADP+ <=> 2-Dehydropantoate + NADPH + H+ (R02472, EC 1.1.1.169). Catalysed by 2-dehydropantoate 2-reductase: KO116_00213, KO116_02550.
(4) New starting compound: L-Aspartate <=> beta-Alanine. L-Aspartate <=> beta-Alanine + CO2 (R00489, EC 4.1.1.11). Catalysed by aspartate 1-decarboxylase: KO116_03995.
(5) (R)-Pantoate + beta-Alanine <=> Pantothenate. ATP + (R)-Pantoate + beta-Alanine <=> AMP + Diphosphate + Pantothenate (R02473, EC 6.3.2.1). Catalysed by pantoate--beta-alanine ligase: KO116_03994.

Leucine biosynthesis, 2-oxoisovalerate => 2-oxoisocaproate (module M00432, complete in this genome):
(1) 3-Methyl-2-oxobutanoic acid + Acetyl-CoA <=> alpha-Isopropylmalate. alpha-Isopropylmalate + CoA <=> Acetyl-CoA + 3-Methyl-2-oxobutanoic acid + H2O (R01213, EC 2.3.3.13). Catalysed by 2-isopropylmalate synthase: KO116_01235, KO116_02767.
(2) alpha-Isopropylmalate <=> (2R,3S)-3-Isopropylmalate. alpha-Isopropylmalate <=> 2-Isopropylmaleate + H2O (R03968, EC 4.2.1.33). Catalysed by 3-isopropylmalate/(R)-2-methylmalate dehydratase large subunit: KO116_01978; 3-isopropylmalate/(R)-2-methylmalate dehydratase small subunit: KO116_01979. Then: (2R,3S)-3-Isopropylmalate <=> 2-Isopropylmaleate + H2O (R04001, EC 4.2.1.33). Catalysed by 3-isopropylmalate/(R)-2-methylmalate dehydratase large subunit: KO116_01978; 3-isopropylmalate/(R)-2-methylmalate dehydratase small subunit: KO116_01979.
(3) (2R,3S)-3-Isopropylmalate => 4-Methyl-2-oxopentanoate. (2R,3S)-3-Isopropylmalate + NAD+ <=> (2S)-2-Isopropyl-3-oxosuccinate + NADH + H+ (R04426, EC 1.1.1.85). Catalysed by 3-isopropylmalate dehydrogenase: KO116_01980. Then: 4-Methyl-2-oxopentanoate + CO2 <=> (2S)-2-Isopropyl-3-oxosuccinate (R01652). Non-enzymatic.

dTDP-L-Rha biosynthesis, Glc-1P => dTDP-L-Rha (module M00793, complete in this genome):
(1) D-Glucose 1-phosphate <=> dTDP-glucose. dTTP + D-Glucose 1-phosphate <=> Diphosphate + dTDP-glucose (R02328, EC 2.7.7.24). Catalysed by glucose-1-phosphate thymidylyltransferase: KO116_02941.
(2) dTDP-glucose <=> dTDP-4-oxo-6-deoxy-D-glucose. dTDP-glucose <=> dTDP-4-oxo-6-deoxy-D-glucose + H2O (R06513, EC 4.2.1.46). Catalysed by dTDP-glucose 4,6-dehydratase: KO116_02943.
(3) dTDP-4-oxo-6-deoxy-D-glucose <=> dTDP-4-dehydro-beta-L-rhamnose (R06514, EC 5.1.3.13). Catalysed by dTDP-4-dehydrorhamnose 3,5-epimerase: KO116_02940.
(4) dTDP-4-dehydro-beta-L-rhamnose <=> dTDP-L-rhamnose. dTDP-L-rhamnose + NADP+ <=> dTDP-4-dehydro-beta-L-rhamnose + NADPH + H+ (R02777, EC 1.1.1.133). Catalysed by dTDP-4-dehydrorhamnose reductase: KO116_02942, KO116_04221.

Photorespiration (module M00532, partly present):
(1) D-Ribulose 1,5-bisphosphate <=> 2-Phosphoglycolate + 3-Phospho-D-glycerate. Reaction R03140. No gene is listed for this step.
(2) 2-Phosphoglycolate <=> Glycolate. 2-Phosphoglycolate + H2O <=> Glycolate + Orthophosphate (R01334, EC 3.1.3.18). Catalysed by phosphoglycolate phosphatase: KO116_02633, KO116_02869.
(3) Glycolate + Oxygen <=> Glyoxylate + Hydrogen peroxide (R00475, EC 1.1.3.15). Catalysed by glycolate dehydrogenase FAD-linked subunit: KO116_01114; glycolate dehydrogenase FAD-binding subunit: KO116_01112; glycolate dehydrogenase iron-sulfur subunit: KO116_01111.
(4) Hydrogen peroxide <=> Oxygen. 2 Hydrogen peroxide <=> Oxygen + 2 H2O (R00009, EC 1.11.1.6). Catalysed by catalase: KO116_03183.
(5) From the product of step 3: Glyoxylate + L-Glutamate <=> 2-Oxoglutarate + Glycine. Glycine + 2-Oxoglutarate <=> Glyoxylate + L-Glutamate (R00372, EC 2.6.1.44). Catalysed by alanine-glyoxylate transaminase / serine-glyoxylate transaminase / serine-pyruvate transaminase: KO116_01124.
Alternative to step 5: Glyoxylate => Glycine. L-Alanine + Glyoxylate <=> Pyruvate + Glycine (R00369, EC 2.6.1.44). Catalysed by alanine-glyoxylate transaminase / serine-glyoxylate transaminase / serine-pyruvate transaminase: KO116_01124.
(6) Glycine <=> L-Serine. 5,10-Methylenetetrahydrofolate + Glycine + H2O <=> Tetrahydrofolate + L-Serine (R00945, EC 2.1.2.1). Catalysed by glycine hydroxymethyltransferase: KO116_00417, KO116_00438, KO116_00537, KO116_03004.
(7) L-Serine + Glyoxylate <=> Hydroxypyruvate + Glycine (R00588, EC 2.6.1.45). Catalysed by alanine-glyoxylate transaminase / serine-glyoxylate transaminase / serine-pyruvate transaminase: KO116_01124.
(8) Hydroxypyruvate <=> D-Glycerate. D-Glycerate + NAD+ <=> Hydroxypyruvate + NADH + H+ (R01388, EC 1.1.1.29, 1.1.1.81). Catalysed by glycerate dehydrogenase: KO116_02268; glyoxylate/hydroxypyruvate reductase: KO116_01202, KO116_01527. Alternatively: D-Glycerate + NADP+ <=> Hydroxypyruvate + NADPH + H+ (R01392, EC 1.1.1.79, 1.1.1.81). Catalysed by glyoxylate/hydroxypyruvate reductase: KO116_01202, KO116_01527.
(9) D-Glycerate <=> 3-Phospho-D-glycerate. Reaction R01514. No gene is listed for this step.
(10) From the product of step 7: Glycine <=> Ammonia. Glycine + Tetrahydrofolate + NAD+ <=> 5,10-Methylenetetrahydrofolate + Ammonia + CO2 + NADH + H+ (R01221, EC 1.4.1.27). Catalysed by glycine cleavage system P protein (glycine dehydrogenase): KO116_02302; dihydrolipoyl dehydrogenase: KO116_02189, KO116_03164; glycine cleavage system T protein (aminomethyltransferase): KO116_02299; glycine cleavage system H protein: KO116_02301.

Menaquinone biosynthesis, chorismate (+ polyprenyl-PP) => menaquinol (module M00116, partly present):
(1) Chorismate <=> Isochorismate (R01717, EC 5.4.4.2). Catalysed by menaquinone-specific isochorismate synthase: KO116_00673.
(2) Isochorismate <=> 2-Succinyl-5-enolpyruvyl-6-hydroxy-3-cyclohexene-1-carboxylate. Isochorismate + 2-Oxoglutarate <=> 2-Succinyl-5-enolpyruvyl-6-hydroxy-3-cyclohexene-1-carboxylate + CO2 (R08165, EC 2.2.1.9). Catalysed by 2-succinyl-5-enolpyruvyl-6-hydroxy-3-cyclohexene-1-carboxylate synthase: KO116_00674.
(3) 2-Succinyl-5-enolpyruvyl-6-hydroxy-3-cyclohexene-1-carboxylate <=> (1R,6R)-6-Hydroxy-2-succinylcyclohexa-2,4-diene-1-carboxylate. 2-Succinyl-5-enolpyruvyl-6-hydroxy-3-cyclohexene-1-carboxylate <=> (1R,6R)-6-Hydroxy-2-succinylcyclohexa-2,4-diene-1-carboxylate + Pyruvate (R08166, EC 4.2.99.20). Catalysed by 2-succinyl-6-hydroxy-2,4-cyclohexadiene-1-carboxylate synthase: KO116_00675.
(4) (1R,6R)-6-Hydroxy-2-succinylcyclohexa-2,4-diene-1-carboxylate <=> 2-Succinylbenzoate. 2-Succinylbenzoate + H2O <=> (1R,6R)-6-Hydroxy-2-succinylcyclohexa-2,4-diene-1-carboxylate (R04031, EC 4.2.1.113). Catalysed by o-succinylbenzoate synthase: KO116_00682.
(5) 2-Succinylbenzoate <=> 2-Succinylbenzoyl-CoA. ATP + 2-Succinylbenzoate + CoA <=> AMP + Diphosphate + 2-Succinylbenzoyl-CoA (R04030, EC 6.2.1.26). Catalysed by o-succinylbenzoate---CoA ligase: KO116_00683.
(6) 2-Succinylbenzoyl-CoA <=> 1,4-Dihydroxy-2-naphthoyl-CoA. 2-Succinylbenzoyl-CoA <=> 1,4-Dihydroxy-2-naphthoyl-CoA + H2O (R07263, EC 4.1.3.36). Catalysed by naphthoate synthase: KO116_00681.
(7) 1,4-Dihydroxy-2-naphthoyl-CoA <=> 1,4-Dihydroxy-2-naphthoate. Reaction R07262. No gene is listed for this step.
(8) 1,4-Dihydroxy-2-naphthoate + all-trans-Polyprenyl diphosphate <=> Demethylmenaquinol. all-trans-Polyprenyl diphosphate + 1,4-Dihydroxy-2-naphthoate <=> Demethylmenaquinol + Diphosphate + CO2 (R10757, EC 2.5.1.74). Catalysed by 1,4-dihydroxy-2-naphthoate polyprenyltransferase: KO116_00672.
(9) Demethylmenaquinol <=> Menaquinol. Demethylmenaquinol + S-Adenosyl-L-methionine <=> Menaquinol + S-Adenosyl-L-homocysteine (R09736, EC 2.1.1.163). Catalysed by demethylmenaquinone methyltransferase / 2-methoxy-6-polyprenyl-1,4-benzoquinol methylase: KO116_01051.

C5 isoprenoid biosynthesis, non-mevalonate pathway (module M00096, partly present):
(1) D-Glyceraldehyde 3-phosphate + Pyruvate <=> 1-Deoxy-D-xylulose 5-phosphate. Pyruvate + D-Glyceraldehyde 3-phosphate <=> 1-Deoxy-D-xylulose 5-phosphate + CO2 (R05636, EC 2.2.1.7). Catalysed by 1-deoxy-D-xylulose-5-phosphate synthase: KO116_00336.
